One subsystem of . (ModelSEED/MicrobiomeNotebooks), a genome-scale metabolic model of Slackia heliotrinireducens DSM 20476: 7 reactions and 7 genes.
The model file names no subsystems; reactions are grouped by the subsystem or pathway that their identifiers have in BiGG, VMH, KEGG or MetaCyc, so a group may be only a fragment of its pathway.

1. UDP-N-acetylmuramate:NADP+ oxidoreductase, EC 1.1.1.158, 1.3.1.98
   NADP + UDP-MurNAc <=> NADPH + H+ + UDP-N-acetylglucosamine enolpyruvate  (cytosol)
   Genes: LHPBBO_04335 or LHPBBO_07430 or LHPBBO_04335 or LHPBBO_07430

2. Acetyl-CoA:D-glucosamine-1-phosphate N-acetyltransferase, EC 2.3.1.157
   Acetyl-CoA + D-Glucosamine1-phosphate => CoA + H+ + N-Acetyl-D-glucosamine1-phosphate  (cytosol)
   Genes: LHPBBO_00950 and LHPBBO_00950

3. UTP:N-acetyl-alpha-D-glucosamine-1-phosphate uridylyltransferase, EC 2.7.7.23
   UTP + N-Acetyl-D-glucosamine1-phosphate => PPi + UDP-N-acetylglucosamine  (cytosol)
   Genes: LHPBBO_00950 and LHPBBO_00950

4. Phosphoenolpyruvate:UDP-N-acetyl-D-glucosamine 1-carboxyvinyl-transferase, EC 2.5.1.7
   UDP-N-acetylglucosamine + Phosphoenolpyruvate => Phosphate + UDP-N-acetylglucosamine enolpyruvate  (cytosol)
   Genes: LHPBBO_04290

5. UDP-N-acetyl-D-glucosamine 4-epimerase, EC 5.1.3.2, 5.1.3.7
   UDP-N-acetylglucosamine => UDP-N-acetyl-D-galactosamine  (cytosol)

6. D-Glucosamine 1-phosphate 1,6-phosphomutase, EC 5.4.2.10
   D-Glucosamine1-phosphate <=> D-Glucosamine phosphate  (cytosol)
   Genes: LHPBBO_00315 or LHPBBO_00945

7. D-glucosamine-6-phosphate aminohydrolase (ketol isomerizing), EC 3.5.99.6
   H2O + D-Glucosamine phosphate => NH3 + D-fructose-6-phosphate  (cytosol)
   Genes: LHPBBO_11765

Genes: LHPBBO_11765, LHPBBO_04335, LHPBBO_07430, LHPBBO_04290, LHPBBO_00950, LHPBBO_00315, LHPBBO_00945

Subsystem: Amino sugar and nucleotide sugar metabolism